GECKO model of TFA model of The Consensus Genome-Scale Metabolic Model of Yeast (SchubertP/DeleteriousGenes): Glycerolipid metabolism (part 3 of 6)
Organism: Saccharomyces cerevisiae S288C
677 reactions and 29 genes.

- triglyceride (1-18:1, 2-16:1, 3-18:1) + 1-acylglycerophosphoethanolamine (18:1) + 2.0552 Phospholipid:diacylglycerol acyltransferase → diglyceride (1-18:1, 2-16:1) + phosphatidylethanolamine (1-18:1, 2-18:1) in the endoplasmic reticulum membrane. PE (1-18:1, 2-18:1) diacylglycerol (1-18:1, 2-16:1) acyltransferase, ER membrane (rev) (EC 2.3.1.158), encoded by LRO1 [YNR008W]. PMID 22345606.
- diglyceride (1-18:1, 2-16:1) + phosphatidylcholine (1-16:0, 2-16:1) + 2.0552 Phospholipid:diacylglycerol acyltransferase → triglyceride (1-18:1, 2-16:1, 3-16:1) + 1-acylglycerophosphocholine (16:0) in the endoplasmic reticulum membrane. PC (1-16:0, 2-16:1) diacylglycerol (1-18:1, 2-16:1) acyltransferase, ER membrane (EC 2.3.1.158), encoded by LRO1 [YNR008W]. PMID 22345606.
- triglyceride (1-18:1, 2-16:1, 3-16:1) + 1-acylglycerophosphocholine (16:0) + 2.0552 Phospholipid:diacylglycerol acyltransferase → diglyceride (1-18:1, 2-16:1) + phosphatidylcholine (1-16:0, 2-16:1) in the endoplasmic reticulum membrane. PC (1-16:0, 2-16:1) diacylglycerol (1-18:1, 2-16:1) acyltransferase, ER membrane (rev) (EC 2.3.1.158), encoded by LRO1 [YNR008W]. PMID 22345606.
- diglyceride (1-18:1, 2-16:1) + phosphatidylcholine (1-16:1, 2-16:1) + 2.0552 Phospholipid:diacylglycerol acyltransferase → triglyceride (1-18:1, 2-16:1, 3-16:1) + 1-acylglycerophosphocholine (16:1) in the endoplasmic reticulum membrane. PC (1-16:1, 2-16:1) diacylglycerol (1-18:1, 2-16:1) acyltransferase, ER membrane (EC 2.3.1.158), encoded by LRO1 [YNR008W]. PMID 22345606.
- triglyceride (1-18:1, 2-16:1, 3-16:1) + 1-acylglycerophosphocholine (16:1) + 2.0552 Phospholipid:diacylglycerol acyltransferase → diglyceride (1-18:1, 2-16:1) + phosphatidylcholine (1-16:1, 2-16:1) in the endoplasmic reticulum membrane. PC (1-16:1, 2-16:1) diacylglycerol (1-18:1, 2-16:1) acyltransferase, ER membrane (rev) (EC 2.3.1.158), encoded by LRO1 [YNR008W]. PMID 22345606.
- diglyceride (1-18:1, 2-16:1) + phosphatidylcholine (1-18:0, 2-16:1) + 2.0552 Phospholipid:diacylglycerol acyltransferase → triglyceride (1-18:1, 2-16:1, 3-16:1) + 1-acylglycerophosphocholine (18:0) in the endoplasmic reticulum membrane. PC (1-18:0, 2-16:1) diacylglycerol (1-18:1, 2-16:1) acyltransferase, ER membrane (EC 2.3.1.158), encoded by LRO1 [YNR008W]. PMID 22345606.
- triglyceride (1-18:1, 2-16:1, 3-16:1) + 1-acylglycerophosphocholine (18:0) + 2.0552 Phospholipid:diacylglycerol acyltransferase → diglyceride (1-18:1, 2-16:1) + phosphatidylcholine (1-18:0, 2-16:1) in the endoplasmic reticulum membrane. PC (1-18:0, 2-16:1) diacylglycerol (1-18:1, 2-16:1) acyltransferase, ER membrane (rev) (EC 2.3.1.158), encoded by LRO1 [YNR008W]. PMID 22345606.
- diglyceride (1-18:1, 2-16:1) + phosphatidylcholine (1-18:1, 2-16:1) + 2.0552 Phospholipid:diacylglycerol acyltransferase → triglyceride (1-18:1, 2-16:1, 3-16:1) + 1-acylglycerophosphocholine (18:1) in the endoplasmic reticulum membrane. PC (1-18:1, 2-16:1) diacylglycerol (1-18:1, 2-16:1) acyltransferase, ER membrane (EC 2.3.1.158), encoded by LRO1 [YNR008W]. PMID 22345606.
- triglyceride (1-18:1, 2-16:1, 3-18:1) + 1-acylglycerophosphocholine (18:1) + 2.0552 Phospholipid:diacylglycerol acyltransferase → diglyceride (1-18:1, 2-16:1) + phosphatidylcholine (1-18:1, 2-18:1) in the endoplasmic reticulum membrane. PC (1-18:1, 2-18:1) diacylglycerol (1-18:1, 2-16:1) acyltransferase, ER membrane (rev) (EC 2.3.1.158), encoded by LRO1 [YNR008W]. PMID 22345606.
- diglyceride (1-18:1, 2-16:1) + phosphatidylcholine (1-16:0, 2-18:1) + 2.0552 Phospholipid:diacylglycerol acyltransferase → triglyceride (1-18:1, 2-16:1, 3-18:1) + 1-acylglycerophosphocholine (16:0) in the endoplasmic reticulum membrane. PC (1-16:0, 2-18:1) diacylglycerol (1-18:1, 2-16:1) acyltransferase, ER membrane (EC 2.3.1.158), encoded by LRO1 [YNR008W]. PMID 22345606.
- triglyceride (1-18:1, 2-16:1, 3-18:1) + 1-acylglycerophosphocholine (16:0) + 2.0552 Phospholipid:diacylglycerol acyltransferase → diglyceride (1-18:1, 2-16:1) + phosphatidylcholine (1-16:0, 2-18:1) in the endoplasmic reticulum membrane. PC (1-16:0, 2-18:1) diacylglycerol (1-18:1, 2-16:1) acyltransferase, ER membrane (rev) (EC 2.3.1.158), encoded by LRO1 [YNR008W]. PMID 22345606.
- diglyceride (1-18:1, 2-16:1) + phosphatidylcholine (1-16:1, 2-18:1) + 2.0552 Phospholipid:diacylglycerol acyltransferase → triglyceride (1-18:1, 2-16:1, 3-18:1) + 1-acylglycerophosphocholine (16:1) in the endoplasmic reticulum membrane. PC (1-16:1, 2-18:1) diacylglycerol (1-18:1, 2-16:1) acyltransferase, ER membrane (EC 2.3.1.158), encoded by LRO1 [YNR008W]. PMID 22345606.
- triglyceride (1-18:1, 2-16:1, 3-18:1) + 1-acylglycerophosphocholine (16:1) + 2.0552 Phospholipid:diacylglycerol acyltransferase → diglyceride (1-18:1, 2-16:1) + phosphatidylcholine (1-16:1, 2-18:1) in the endoplasmic reticulum membrane. PC (1-16:1, 2-18:1) diacylglycerol (1-18:1, 2-16:1) acyltransferase, ER membrane (rev) (EC 2.3.1.158), encoded by LRO1 [YNR008W]. PMID 22345606.
- diglyceride (1-18:1, 2-16:1) + phosphatidylcholine (1-18:0, 2-18:1) + 2.0552 Phospholipid:diacylglycerol acyltransferase → triglyceride (1-18:1, 2-16:1, 3-18:1) + 1-acylglycerophosphocholine (18:0) in the endoplasmic reticulum membrane. PC (1-18:0, 2-18:1) diacylglycerol (1-18:1, 2-16:1) acyltransferase, ER membrane (EC 2.3.1.158), encoded by LRO1 [YNR008W]. PMID 22345606.
- triglyceride (1-18:1, 2-16:1, 3-18:1) + 1-acylglycerophosphocholine (18:0) + 2.0552 Phospholipid:diacylglycerol acyltransferase → diglyceride (1-18:1, 2-16:1) + phosphatidylcholine (1-18:0, 2-18:1) in the endoplasmic reticulum membrane. PC (1-18:0, 2-18:1) diacylglycerol (1-18:1, 2-16:1) acyltransferase, ER membrane (rev) (EC 2.3.1.158), encoded by LRO1 [YNR008W]. PMID 22345606.
- palmitoyl-CoA + diglyceride (1-18:1, 2-16:1) + 22.2263 Sterol O-acyltransferase 1 → CoA + triglyceride (1-18:1, 2-16:1, 3-16:0) in the endoplasmic reticulum membrane. diacylglycerol acyltransferase (1-18:1, 2-16:1, 3-16:0), ER membrane (iso1) (EC 2.3.1.20, 2.3.1.22, 2.3.1.26), encoded by ARE1 [YCR048W]. PMID 22345606.
- palmitoyl-CoA + diglyceride (1-18:1, 2-16:1) + 8.24126 Sterol O-acyltransferase 2 → CoA + triglyceride (1-18:1, 2-16:1, 3-16:0) in the endoplasmic reticulum membrane. diacylglycerol acyltransferase (1-18:1, 2-16:1, 3-16:0), ER membrane (iso2) (EC 2.3.1.20, 2.3.1.22, 2.3.1.26), encoded by ARE2 [YNR019W]. PMID 22345606.
- palmitoyl-CoA + diglyceride (1-18:1, 2-16:1) + 2.66393 Diacylglycerol O-acyltransferase 1 → CoA + triglyceride (1-18:1, 2-16:1, 3-16:0) in the endoplasmic reticulum membrane. diacylglycerol acyltransferase (1-18:1, 2-16:1, 3-16:0), ER membrane (iso3) (EC 2.3.1.20, 2.3.1.22, 2.3.1.26), encoded by DGA1 [YOR245C]. PMID 22345606.
- palmitoleoyl-CoA(4-) + diglyceride (1-18:1, 2-16:1) + 22.2263 Sterol O-acyltransferase 1 → CoA + triglyceride (1-18:1, 2-16:1, 3-16:1) in the endoplasmic reticulum membrane. diacylglycerol acyltransferase (1-18:1, 2-16:1, 3-16:1), ER membrane (iso1) (EC 2.3.1.20, 2.3.1.22, 2.3.1.26), encoded by ARE1 [YCR048W]. PMID 22345606.
- palmitoleoyl-CoA(4-) + diglyceride (1-18:1, 2-16:1) + 8.24126 Sterol O-acyltransferase 2 → CoA + triglyceride (1-18:1, 2-16:1, 3-16:1) in the endoplasmic reticulum membrane. diacylglycerol acyltransferase (1-18:1, 2-16:1, 3-16:1), ER membrane (iso2) (EC 2.3.1.20, 2.3.1.22, 2.3.1.26), encoded by ARE2 [YNR019W]. PMID 22345606.
- palmitoleoyl-CoA(4-) + diglyceride (1-18:1, 2-16:1) + 2.66393 Diacylglycerol O-acyltransferase 1 → CoA + triglyceride (1-18:1, 2-16:1, 3-16:1) in the endoplasmic reticulum membrane. diacylglycerol acyltransferase (1-18:1, 2-16:1, 3-16:1), ER membrane (iso3) (EC 2.3.1.20, 2.3.1.22, 2.3.1.26), encoded by DGA1 [YOR245C]. PMID 22345606.
- stearoyl-CoA + diglyceride (1-18:1, 2-16:1) + 22.2263 Sterol O-acyltransferase 1 → CoA + triglyceride (1-18:1, 2-16:1, 3-18:0) in the endoplasmic reticulum membrane. diacylglycerol acyltransferase (1-18:1, 2-16:1, 3-18:0), ER membrane (iso1) (EC 2.3.1.20, 2.3.1.22, 2.3.1.26), encoded by ARE1 [YCR048W]. PMID 22345606.
- stearoyl-CoA + diglyceride (1-18:1, 2-16:1) + 8.24126 Sterol O-acyltransferase 2 → CoA + triglyceride (1-18:1, 2-16:1, 3-18:0) in the endoplasmic reticulum membrane. diacylglycerol acyltransferase (1-18:1, 2-16:1, 3-18:0), ER membrane (iso2) (EC 2.3.1.20, 2.3.1.22, 2.3.1.26), encoded by ARE2 [YNR019W]. PMID 22345606.
- stearoyl-CoA + diglyceride (1-18:1, 2-16:1) + 2.66393 Diacylglycerol O-acyltransferase 1 → CoA + triglyceride (1-18:1, 2-16:1, 3-18:0) in the endoplasmic reticulum membrane. diacylglycerol acyltransferase (1-18:1, 2-16:1, 3-18:0), ER membrane (iso3) (EC 2.3.1.20, 2.3.1.22, 2.3.1.26), encoded by DGA1 [YOR245C]. PMID 22345606.
- oleoyl-CoA + diglyceride (1-18:1, 2-16:1) + 22.2263 Sterol O-acyltransferase 1 → CoA + triglyceride (1-18:1, 2-16:1, 3-18:1) in the endoplasmic reticulum membrane. diacylglycerol acyltransferase (1-18:1, 2-16:1, 3-18:1), ER membrane (iso1) (EC 2.3.1.20, 2.3.1.22, 2.3.1.26), encoded by ARE1 [YCR048W]. PMID 22345606.
- oleoyl-CoA + diglyceride (1-18:1, 2-16:1) + 8.24126 Sterol O-acyltransferase 2 → CoA + triglyceride (1-18:1, 2-16:1, 3-18:1) in the endoplasmic reticulum membrane. diacylglycerol acyltransferase (1-18:1, 2-16:1, 3-18:1), ER membrane (iso2) (EC 2.3.1.20, 2.3.1.22, 2.3.1.26), encoded by ARE2 [YNR019W]. PMID 22345606.
- oleoyl-CoA + diglyceride (1-18:1, 2-16:1) + 2.66393 Diacylglycerol O-acyltransferase 1 → CoA + triglyceride (1-18:1, 2-16:1, 3-18:1) in the endoplasmic reticulum membrane. diacylglycerol acyltransferase (1-18:1, 2-16:1, 3-18:1), ER membrane (iso3) (EC 2.3.1.20, 2.3.1.22, 2.3.1.26), encoded by DGA1 [YOR245C]. PMID 22345606.
- diglyceride (1-16:0, 2-18:1) + phosphatidylcholine (1-18:0, 2-18:1) + 2.0552 Phospholipid:diacylglycerol acyltransferase → triglyceride (1-16:0, 2-18:1, 3-18:1) + 1-acylglycerophosphocholine (18:0) in the endoplasmic reticulum membrane. PC (1-18:0, 2-18:1) diacylglycerol (1-16:0, 2-18:1) acyltransferase, ER membrane (EC 2.3.1.158), encoded by LRO1 [YNR008W]. PMID 22345606.
- triglyceride (1-16:0, 2-18:1, 3-16:1) + 1-acylglycerophosphocholine (18:0) + 2.0552 Phospholipid:diacylglycerol acyltransferase → diglyceride (1-16:0, 2-18:1) + phosphatidylcholine (1-18:0, 2-16:1) in the endoplasmic reticulum membrane. PC (1-18:0, 2-16:1) diacylglycerol (1-16:0, 2-18:1) acyltransferase, ER membrane (rev) (EC 2.3.1.158), encoded by LRO1 [YNR008W]. PMID 22345606.
- diglyceride (1-16:0, 2-18:1) + phosphatidylethanolamine (1-16:0, 2-16:1) + 2.0552 Phospholipid:diacylglycerol acyltransferase → triglyceride (1-16:0, 2-18:1, 3-16:1) + 1-acylglycerophosphoethanolamine (16:0) in the endoplasmic reticulum membrane. PE (1-16:0, 2-16:1) diacylglycerol (1-16:0, 2-18:1) acyltransferase, ER membrane (EC 2.3.1.158), encoded by LRO1 [YNR008W]. PMID 22345606.
- triglyceride (1-16:0, 2-18:1, 3-16:1) + 1-acylglycerophosphoethanolamine (16:0) + 2.0552 Phospholipid:diacylglycerol acyltransferase → diglyceride (1-16:0, 2-18:1) + phosphatidylethanolamine (1-16:0, 2-16:1) in the endoplasmic reticulum membrane. PE (1-16:0, 2-16:1) diacylglycerol (1-16:0, 2-18:1) acyltransferase, ER membrane (rev) (EC 2.3.1.158), encoded by LRO1 [YNR008W]. PMID 22345606.
- diglyceride (1-16:0, 2-18:1) + phosphatidylethanolamine (1-16:1, 2-16:1) + 2.0552 Phospholipid:diacylglycerol acyltransferase → triglyceride (1-16:0, 2-18:1, 3-16:1) + 1-acylglycerophosphoethanolamine (16:1) in the endoplasmic reticulum membrane. PE (1-16:1, 2-16:1) diacylglycerol (1-16:0, 2-18:1) acyltransferase, ER membrane (EC 2.3.1.158), encoded by LRO1 [YNR008W]. PMID 22345606.
- triglyceride (1-16:0, 2-18:1, 3-16:1) + 1-acylglycerophosphoethanolamine (16:1) + 2.0552 Phospholipid:diacylglycerol acyltransferase → diglyceride (1-16:0, 2-18:1) + phosphatidylethanolamine (1-16:1, 2-16:1) in the endoplasmic reticulum membrane. PE (1-16:1, 2-16:1) diacylglycerol (1-16:0, 2-18:1) acyltransferase, ER membrane (rev) (EC 2.3.1.158), encoded by LRO1 [YNR008W]. PMID 22345606.
- diglyceride (1-16:0, 2-18:1) + phosphatidylethanolamine (1-18:0, 2-16:1) + 2.0552 Phospholipid:diacylglycerol acyltransferase → triglyceride (1-16:0, 2-18:1, 3-16:1) + 1-acylglycerophosphoethanolamine (18:0) in the endoplasmic reticulum membrane. PE (1-18:0, 2-16:1) diacylglycerol (1-16:0, 2-18:1) acyltransferase, ER membrane (EC 2.3.1.158), encoded by LRO1 [YNR008W]. PMID 22345606.
- triglyceride (1-16:0, 2-18:1, 3-16:1) + 1-acylglycerophosphoethanolamine (18:0) + 2.0552 Phospholipid:diacylglycerol acyltransferase → diglyceride (1-16:0, 2-18:1) + phosphatidylethanolamine (1-18:0, 2-16:1) in the endoplasmic reticulum membrane. PE (1-18:0, 2-16:1) diacylglycerol (1-16:0, 2-18:1) acyltransferase, ER membrane (rev) (EC 2.3.1.158), encoded by LRO1 [YNR008W]. PMID 22345606.
- diglyceride (1-16:0, 2-18:1) + phosphatidylethanolamine (1-18:1, 2-16:1) + 2.0552 Phospholipid:diacylglycerol acyltransferase → triglyceride (1-16:0, 2-18:1, 3-16:1) + 1-acylglycerophosphoethanolamine (18:1) in the endoplasmic reticulum membrane. PE (1-18:1, 2-16:1) diacylglycerol (1-16:0, 2-18:1) acyltransferase, ER membrane (EC 2.3.1.158), encoded by LRO1 [YNR008W]. PMID 22345606.
- triglyceride (1-16:0, 2-18:1, 3-16:1) + 1-acylglycerophosphoethanolamine (18:1) + 2.0552 Phospholipid:diacylglycerol acyltransferase → diglyceride (1-16:0, 2-18:1) + phosphatidylethanolamine (1-18:1, 2-16:1) in the endoplasmic reticulum membrane. PE (1-18:1, 2-16:1) diacylglycerol (1-16:0, 2-18:1) acyltransferase, ER membrane (rev) (EC 2.3.1.158), encoded by LRO1 [YNR008W]. PMID 22345606.
- diglyceride (1-16:0, 2-18:1) + phosphatidylethanolamine (1-16:0, 2-18:1) + 2.0552 Phospholipid:diacylglycerol acyltransferase → triglyceride (1-16:0, 2-18:1, 3-18:1) + 1-acylglycerophosphoethanolamine (16:0) in the endoplasmic reticulum membrane. PE (1-16:0, 2-18:1) diacylglycerol (1-16:0, 2-18:1) acyltransferase, ER membrane (EC 2.3.1.158), encoded by LRO1 [YNR008W]. PMID 22345606.
- triglyceride (1-16:0, 2-18:1, 3-18:1) + 1-acylglycerophosphoethanolamine (16:0) + 2.0552 Phospholipid:diacylglycerol acyltransferase → diglyceride (1-16:0, 2-18:1) + phosphatidylethanolamine (1-16:0, 2-18:1) in the endoplasmic reticulum membrane. PE (1-16:0, 2-18:1) diacylglycerol (1-16:0, 2-18:1) acyltransferase, ER membrane (rev) (EC 2.3.1.158), encoded by LRO1 [YNR008W]. PMID 22345606.
- diglyceride (1-16:0, 2-18:1) + phosphatidylethanolamine (1-16:1, 2-18:1) + 2.0552 Phospholipid:diacylglycerol acyltransferase → triglyceride (1-16:0, 2-18:1, 3-18:1) + 1-acylglycerophosphoethanolamine (16:1) in the endoplasmic reticulum membrane. PE (1-16:1, 2-18:1) diacylglycerol (1-16:0, 2-18:1) acyltransferase, ER membrane (EC 2.3.1.158), encoded by LRO1 [YNR008W]. PMID 22345606.
- triglyceride (1-16:0, 2-18:1, 3-18:1) + 1-acylglycerophosphoethanolamine (16:1) + 2.0552 Phospholipid:diacylglycerol acyltransferase → diglyceride (1-16:0, 2-18:1) + phosphatidylethanolamine (1-16:1, 2-18:1) in the endoplasmic reticulum membrane. PE (1-16:1, 2-18:1) diacylglycerol (1-16:0, 2-18:1) acyltransferase, ER membrane (rev) (EC 2.3.1.158), encoded by LRO1 [YNR008W]. PMID 22345606.
- diglyceride (1-16:0, 2-18:1) + phosphatidylethanolamine (1-18:0, 2-18:1) + 2.0552 Phospholipid:diacylglycerol acyltransferase → triglyceride (1-16:0, 2-18:1, 3-18:1) + 1-acylglycerophosphoethanolamine (18:0) in the endoplasmic reticulum membrane. PE (1-18:0, 2-18:1) diacylglycerol (1-16:0, 2-18:1) acyltransferase, ER membrane (EC 2.3.1.158), encoded by LRO1 [YNR008W]. PMID 22345606.
- triglyceride (1-16:0, 2-18:1, 3-18:1) + 1-acylglycerophosphoethanolamine (18:0) + 2.0552 Phospholipid:diacylglycerol acyltransferase → diglyceride (1-16:0, 2-18:1) + phosphatidylethanolamine (1-18:0, 2-18:1) in the endoplasmic reticulum membrane. PE (1-18:0, 2-18:1) diacylglycerol (1-16:0, 2-18:1) acyltransferase, ER membrane (rev) (EC 2.3.1.158), encoded by LRO1 [YNR008W]. PMID 22345606.
- diglyceride (1-16:0, 2-18:1) + phosphatidylethanolamine (1-18:1, 2-18:1) + 2.0552 Phospholipid:diacylglycerol acyltransferase → triglyceride (1-16:0, 2-18:1, 3-18:1) + 1-acylglycerophosphoethanolamine (18:1) in the endoplasmic reticulum membrane. PE (1-18:1, 2-18:1) diacylglycerol (1-16:0, 2-18:1) acyltransferase, ER membrane (EC 2.3.1.158), encoded by LRO1 [YNR008W]. PMID 22345606.
- triglyceride (1-16:0, 2-18:1, 3-18:1) + 1-acylglycerophosphoethanolamine (18:1) + 2.0552 Phospholipid:diacylglycerol acyltransferase → diglyceride (1-16:0, 2-18:1) + phosphatidylethanolamine (1-18:1, 2-18:1) in the endoplasmic reticulum membrane. PE (1-18:1, 2-18:1) diacylglycerol (1-16:0, 2-18:1) acyltransferase, ER membrane (rev) (EC 2.3.1.158), encoded by LRO1 [YNR008W]. PMID 22345606.
- diglyceride (1-16:0, 2-18:1) + phosphatidylcholine (1-16:0, 2-16:1) + 2.0552 Phospholipid:diacylglycerol acyltransferase → triglyceride (1-16:0, 2-18:1, 3-16:1) + 1-acylglycerophosphocholine (16:0) in the endoplasmic reticulum membrane. PC (1-16:0, 2-16:1) diacylglycerol (1-16:0, 2-18:1) acyltransferase, ER membrane (EC 2.3.1.158), encoded by LRO1 [YNR008W]. PMID 22345606.
- triglyceride (1-16:0, 2-18:1, 3-16:1) + 1-acylglycerophosphocholine (16:0) + 2.0552 Phospholipid:diacylglycerol acyltransferase → diglyceride (1-16:0, 2-18:1) + phosphatidylcholine (1-16:0, 2-16:1) in the endoplasmic reticulum membrane. PC (1-16:0, 2-16:1) diacylglycerol (1-16:0, 2-18:1) acyltransferase, ER membrane (rev) (EC 2.3.1.158), encoded by LRO1 [YNR008W]. PMID 22345606.
- diglyceride (1-16:0, 2-18:1) + phosphatidylcholine (1-16:1, 2-16:1) + 2.0552 Phospholipid:diacylglycerol acyltransferase → triglyceride (1-16:0, 2-18:1, 3-16:1) + 1-acylglycerophosphocholine (16:1) in the endoplasmic reticulum membrane. PC (1-16:1, 2-16:1) diacylglycerol (1-16:0, 2-18:1) acyltransferase, ER membrane (EC 2.3.1.158), encoded by LRO1 [YNR008W]. PMID 22345606.
- triglyceride (1-16:0, 2-18:1, 3-16:1) + 1-acylglycerophosphocholine (16:1) + 2.0552 Phospholipid:diacylglycerol acyltransferase → diglyceride (1-16:0, 2-18:1) + phosphatidylcholine (1-16:1, 2-16:1) in the endoplasmic reticulum membrane. PC (1-16:1, 2-16:1) diacylglycerol (1-16:0, 2-18:1) acyltransferase, ER membrane (rev) (EC 2.3.1.158), encoded by LRO1 [YNR008W]. PMID 22345606.
- diglyceride (1-16:0, 2-18:1) + phosphatidylcholine (1-18:0, 2-16:1) + 2.0552 Phospholipid:diacylglycerol acyltransferase → triglyceride (1-16:0, 2-18:1, 3-16:1) + 1-acylglycerophosphocholine (18:0) in the endoplasmic reticulum membrane. PC (1-18:0, 2-16:1) diacylglycerol (1-16:0, 2-18:1) acyltransferase, ER membrane (EC 2.3.1.158), encoded by LRO1 [YNR008W]. PMID 22345606.
- triglyceride (1-16:0, 2-18:1, 3-18:1) + 1-acylglycerophosphocholine (18:0) + 2.0552 Phospholipid:diacylglycerol acyltransferase → diglyceride (1-16:0, 2-18:1) + phosphatidylcholine (1-18:0, 2-18:1) in the endoplasmic reticulum membrane. PC (1-18:0, 2-18:1) diacylglycerol (1-16:0, 2-18:1) acyltransferase, ER membrane (rev) (EC 2.3.1.158), encoded by LRO1 [YNR008W]. PMID 22345606.
- diglyceride (1-16:0, 2-18:1) + phosphatidylcholine (1-18:1, 2-16:1) + 2.0552 Phospholipid:diacylglycerol acyltransferase → triglyceride (1-16:0, 2-18:1, 3-16:1) + 1-acylglycerophosphocholine (18:1) in the endoplasmic reticulum membrane. PC (1-18:1, 2-16:1) diacylglycerol (1-16:0, 2-18:1) acyltransferase, ER membrane (EC 2.3.1.158), encoded by LRO1 [YNR008W]. PMID 22345606.
- triglyceride (1-16:0, 2-18:1, 3-16:1) + 1-acylglycerophosphocholine (18:1) + 2.0552 Phospholipid:diacylglycerol acyltransferase → diglyceride (1-16:0, 2-18:1) + phosphatidylcholine (1-18:1, 2-16:1) in the endoplasmic reticulum membrane. PC (1-18:1, 2-16:1) diacylglycerol (1-16:0, 2-18:1) acyltransferase, ER membrane (rev) (EC 2.3.1.158), encoded by LRO1 [YNR008W]. PMID 22345606.
- diglyceride (1-16:0, 2-18:1) + phosphatidylcholine (1-16:0, 2-18:1) + 2.0552 Phospholipid:diacylglycerol acyltransferase → triglyceride (1-16:0, 2-18:1, 3-18:1) + 1-acylglycerophosphocholine (16:0) in the endoplasmic reticulum membrane. PC (1-16:0, 2-18:1) diacylglycerol (1-16:0, 2-18:1) acyltransferase, ER membrane (EC 2.3.1.158), encoded by LRO1 [YNR008W]. PMID 22345606.
- triglyceride (1-16:0, 2-18:1, 3-18:1) + 1-acylglycerophosphocholine (16:0) + 2.0552 Phospholipid:diacylglycerol acyltransferase → diglyceride (1-16:0, 2-18:1) + phosphatidylcholine (1-16:0, 2-18:1) in the endoplasmic reticulum membrane. PC (1-16:0, 2-18:1) diacylglycerol (1-16:0, 2-18:1) acyltransferase, ER membrane (rev) (EC 2.3.1.158), encoded by LRO1 [YNR008W]. PMID 22345606.
- diglyceride (1-16:0, 2-18:1) + phosphatidylcholine (1-16:1, 2-18:1) + 2.0552 Phospholipid:diacylglycerol acyltransferase → triglyceride (1-16:0, 2-18:1, 3-18:1) + 1-acylglycerophosphocholine (16:1) in the endoplasmic reticulum membrane. PC (1-16:1, 2-18:1) diacylglycerol (1-16:0, 2-18:1) acyltransferase, ER membrane (EC 2.3.1.158), encoded by LRO1 [YNR008W]. PMID 22345606.
- triglyceride (1-16:0, 2-18:1, 3-18:1) + 1-acylglycerophosphocholine (16:1) + 2.0552 Phospholipid:diacylglycerol acyltransferase → diglyceride (1-16:0, 2-18:1) + phosphatidylcholine (1-16:1, 2-18:1) in the endoplasmic reticulum membrane. PC (1-16:1, 2-18:1) diacylglycerol (1-16:0, 2-18:1) acyltransferase, ER membrane (rev) (EC 2.3.1.158), encoded by LRO1 [YNR008W]. PMID 22345606.
- diglyceride (1-16:0, 2-18:1) + phosphatidylcholine (1-18:1, 2-18:1) + 2.0552 Phospholipid:diacylglycerol acyltransferase → triglyceride (1-16:0, 2-18:1, 3-18:1) + 1-acylglycerophosphocholine (18:1) in the endoplasmic reticulum membrane. PC (1-18:1, 2-18:1) diacylglycerol (1-16:0, 2-18:1) acyltransferase, ER membrane (EC 2.3.1.158), encoded by LRO1 [YNR008W]. PMID 22345606.
- triglyceride (1-16:0, 2-18:1, 3-18:1) + 1-acylglycerophosphocholine (18:1) + 2.0552 Phospholipid:diacylglycerol acyltransferase → diglyceride (1-16:0, 2-18:1) + phosphatidylcholine (1-18:1, 2-18:1) in the endoplasmic reticulum membrane. PC (1-18:1, 2-18:1) diacylglycerol (1-16:0, 2-18:1) acyltransferase, ER membrane (rev) (EC 2.3.1.158), encoded by LRO1 [YNR008W]. PMID 22345606.
- palmitoyl-CoA + diglyceride (1-16:0, 2-18:1) + 22.2263 Sterol O-acyltransferase 1 → CoA + triglyceride (1-16:0, 2-18:1, 3-16:0) in the endoplasmic reticulum membrane. diacylglycerol acyltransferase (1-16:0, 2-18:1, 3-16:0), ER membrane (iso1) (EC 2.3.1.20, 2.3.1.22, 2.3.1.26), encoded by ARE1 [YCR048W]. PMID 22345606.
- palmitoyl-CoA + diglyceride (1-16:0, 2-18:1) + 8.24126 Sterol O-acyltransferase 2 → CoA + triglyceride (1-16:0, 2-18:1, 3-16:0) in the endoplasmic reticulum membrane. diacylglycerol acyltransferase (1-16:0, 2-18:1, 3-16:0), ER membrane (iso2) (EC 2.3.1.20, 2.3.1.22, 2.3.1.26), encoded by ARE2 [YNR019W]. PMID 22345606.
- palmitoyl-CoA + diglyceride (1-16:0, 2-18:1) + 2.66393 Diacylglycerol O-acyltransferase 1 → CoA + triglyceride (1-16:0, 2-18:1, 3-16:0) in the endoplasmic reticulum membrane. diacylglycerol acyltransferase (1-16:0, 2-18:1, 3-16:0), ER membrane (iso3) (EC 2.3.1.20, 2.3.1.22, 2.3.1.26), encoded by DGA1 [YOR245C]. PMID 22345606.
- palmitoleoyl-CoA(4-) + diglyceride (1-16:0, 2-18:1) + 22.2263 Sterol O-acyltransferase 1 → CoA + triglyceride (1-16:0, 2-18:1, 3-16:1) in the endoplasmic reticulum membrane. diacylglycerol acyltransferase (1-16:0, 2-18:1, 3-16:1), ER membrane (iso1) (EC 2.3.1.20, 2.3.1.22, 2.3.1.26), encoded by ARE1 [YCR048W]. PMID 22345606.
- palmitoleoyl-CoA(4-) + diglyceride (1-16:0, 2-18:1) + 8.24126 Sterol O-acyltransferase 2 → CoA + triglyceride (1-16:0, 2-18:1, 3-16:1) in the endoplasmic reticulum membrane. diacylglycerol acyltransferase (1-16:0, 2-18:1, 3-16:1), ER membrane (iso2) (EC 2.3.1.20, 2.3.1.22, 2.3.1.26), encoded by ARE2 [YNR019W]. PMID 22345606.
- palmitoleoyl-CoA(4-) + diglyceride (1-16:0, 2-18:1) + 2.66393 Diacylglycerol O-acyltransferase 1 → CoA + triglyceride (1-16:0, 2-18:1, 3-16:1) in the endoplasmic reticulum membrane. diacylglycerol acyltransferase (1-16:0, 2-18:1, 3-16:1), ER membrane (iso3) (EC 2.3.1.20, 2.3.1.22, 2.3.1.26), encoded by DGA1 [YOR245C]. PMID 22345606.
- stearoyl-CoA + diglyceride (1-16:0, 2-18:1) + 22.2263 Sterol O-acyltransferase 1 → CoA + triglyceride (1-16:0, 2-18:1, 3-18:0) in the endoplasmic reticulum membrane. diacylglycerol acyltransferase (1-16:0, 2-18:1, 3-18:0), ER membrane (iso1) (EC 2.3.1.20, 2.3.1.22, 2.3.1.26), encoded by ARE1 [YCR048W]. PMID 22345606.
- stearoyl-CoA + diglyceride (1-16:0, 2-18:1) + 8.24126 Sterol O-acyltransferase 2 → CoA + triglyceride (1-16:0, 2-18:1, 3-18:0) in the endoplasmic reticulum membrane. diacylglycerol acyltransferase (1-16:0, 2-18:1, 3-18:0), ER membrane (iso2) (EC 2.3.1.20, 2.3.1.22, 2.3.1.26), encoded by ARE2 [YNR019W]. PMID 22345606.
- stearoyl-CoA + diglyceride (1-16:0, 2-18:1) + 2.66393 Diacylglycerol O-acyltransferase 1 → CoA + triglyceride (1-16:0, 2-18:1, 3-18:0) in the endoplasmic reticulum membrane. diacylglycerol acyltransferase (1-16:0, 2-18:1, 3-18:0), ER membrane (iso3) (EC 2.3.1.20, 2.3.1.22, 2.3.1.26), encoded by DGA1 [YOR245C]. PMID 22345606.
- oleoyl-CoA + diglyceride (1-16:0, 2-18:1) + 22.2263 Sterol O-acyltransferase 1 → CoA + triglyceride (1-16:0, 2-18:1, 3-18:1) in the endoplasmic reticulum membrane. diacylglycerol acyltransferase (1-16:0, 2-18:1, 3-18:1), ER membrane (iso1) (EC 2.3.1.20, 2.3.1.22, 2.3.1.26), encoded by ARE1 [YCR048W]. PMID 22345606.
- oleoyl-CoA + diglyceride (1-16:0, 2-18:1) + 8.24126 Sterol O-acyltransferase 2 → CoA + triglyceride (1-16:0, 2-18:1, 3-18:1) in the endoplasmic reticulum membrane. diacylglycerol acyltransferase (1-16:0, 2-18:1, 3-18:1), ER membrane (iso2) (EC 2.3.1.20, 2.3.1.22, 2.3.1.26), encoded by ARE2 [YNR019W]. PMID 22345606.
- oleoyl-CoA + diglyceride (1-16:0, 2-18:1) + 2.66393 Diacylglycerol O-acyltransferase 1 → CoA + triglyceride (1-16:0, 2-18:1, 3-18:1) in the endoplasmic reticulum membrane. diacylglycerol acyltransferase (1-16:0, 2-18:1, 3-18:1), ER membrane (iso3) (EC 2.3.1.20, 2.3.1.22, 2.3.1.26), encoded by DGA1 [YOR245C]. PMID 22345606.
- diglyceride (1-16:1, 2-18:1) + phosphatidylcholine (1-18:1, 2-18:1) + 2.0552 Phospholipid:diacylglycerol acyltransferase → triglyceride (1-16:1, 2-18:1, 3-18:1) + 1-acylglycerophosphocholine (18:1) in the endoplasmic reticulum membrane. PC (1-18:1, 2-18:1) diacylglycerol (1-16:1, 2-18:1) acyltransferase, ER membrane (EC 2.3.1.158), encoded by LRO1 [YNR008W]. PMID 22345606.
- triglyceride (1-16:1, 2-18:1, 3-16:1) + 1-acylglycerophosphocholine (18:1) + 2.0552 Phospholipid:diacylglycerol acyltransferase → diglyceride (1-16:1, 2-18:1) + phosphatidylcholine (1-18:1, 2-16:1) in the endoplasmic reticulum membrane. PC (1-18:1, 2-16:1) diacylglycerol (1-16:1, 2-18:1) acyltransferase, ER membrane (rev) (EC 2.3.1.158), encoded by LRO1 [YNR008W]. PMID 22345606.
- diglyceride (1-16:1, 2-18:1) + phosphatidylethanolamine (1-16:0, 2-16:1) + 2.0552 Phospholipid:diacylglycerol acyltransferase → triglyceride (1-16:1, 2-18:1, 3-16:1) + 1-acylglycerophosphoethanolamine (16:0) in the endoplasmic reticulum membrane. PE (1-16:0, 2-16:1) diacylglycerol (1-16:1, 2-18:1) acyltransferase, ER membrane (EC 2.3.1.158), encoded by LRO1 [YNR008W]. PMID 22345606.
- triglyceride (1-16:1, 2-18:1, 3-16:1) + 1-acylglycerophosphoethanolamine (16:0) + 2.0552 Phospholipid:diacylglycerol acyltransferase → diglyceride (1-16:1, 2-18:1) + phosphatidylethanolamine (1-16:0, 2-16:1) in the endoplasmic reticulum membrane. PE (1-16:0, 2-16:1) diacylglycerol (1-16:1, 2-18:1) acyltransferase, ER membrane (rev) (EC 2.3.1.158), encoded by LRO1 [YNR008W]. PMID 22345606.
- diglyceride (1-16:1, 2-18:1) + phosphatidylethanolamine (1-16:1, 2-16:1) + 2.0552 Phospholipid:diacylglycerol acyltransferase → triglyceride (1-16:1, 2-18:1, 3-16:1) + 1-acylglycerophosphoethanolamine (16:1) in the endoplasmic reticulum membrane. PE (1-16:1, 2-16:1) diacylglycerol (1-16:1, 2-18:1) acyltransferase, ER membrane (EC 2.3.1.158), encoded by LRO1 [YNR008W]. PMID 22345606.
- triglyceride (1-16:1, 2-18:1, 3-16:1) + 1-acylglycerophosphoethanolamine (16:1) + 2.0552 Phospholipid:diacylglycerol acyltransferase → diglyceride (1-16:1, 2-18:1) + phosphatidylethanolamine (1-16:1, 2-16:1) in the endoplasmic reticulum membrane. PE (1-16:1, 2-16:1) diacylglycerol (1-16:1, 2-18:1) acyltransferase, ER membrane (rev) (EC 2.3.1.158), encoded by LRO1 [YNR008W]. PMID 22345606.
- diglyceride (1-16:1, 2-18:1) + phosphatidylethanolamine (1-18:0, 2-16:1) + 2.0552 Phospholipid:diacylglycerol acyltransferase → triglyceride (1-16:1, 2-18:1, 3-16:1) + 1-acylglycerophosphoethanolamine (18:0) in the endoplasmic reticulum membrane. PE (1-18:0, 2-16:1) diacylglycerol (1-16:1, 2-18:1) acyltransferase, ER membrane (EC 2.3.1.158), encoded by LRO1 [YNR008W]. PMID 22345606.
- triglyceride (1-16:1, 2-18:1, 3-16:1) + 1-acylglycerophosphoethanolamine (18:0) + 2.0552 Phospholipid:diacylglycerol acyltransferase → diglyceride (1-16:1, 2-18:1) + phosphatidylethanolamine (1-18:0, 2-16:1) in the endoplasmic reticulum membrane. PE (1-18:0, 2-16:1) diacylglycerol (1-16:1, 2-18:1) acyltransferase, ER membrane (rev) (EC 2.3.1.158), encoded by LRO1 [YNR008W]. PMID 22345606.
- diglyceride (1-16:1, 2-18:1) + phosphatidylethanolamine (1-18:1, 2-16:1) + 2.0552 Phospholipid:diacylglycerol acyltransferase → triglyceride (1-16:1, 2-18:1, 3-16:1) + 1-acylglycerophosphoethanolamine (18:1) in the endoplasmic reticulum membrane. PE (1-18:1, 2-16:1) diacylglycerol (1-16:1, 2-18:1) acyltransferase, ER membrane (EC 2.3.1.158), encoded by LRO1 [YNR008W]. PMID 22345606.
- triglyceride (1-16:1, 2-18:1, 3-16:1) + 1-acylglycerophosphoethanolamine (18:1) + 2.0552 Phospholipid:diacylglycerol acyltransferase → diglyceride (1-16:1, 2-18:1) + phosphatidylethanolamine (1-18:1, 2-16:1) in the endoplasmic reticulum membrane. PE (1-18:1, 2-16:1) diacylglycerol (1-16:1, 2-18:1) acyltransferase, ER membrane (rev) (EC 2.3.1.158), encoded by LRO1 [YNR008W]. PMID 22345606.
- diglyceride (1-16:1, 2-18:1) + phosphatidylethanolamine (1-16:0, 2-18:1) + 2.0552 Phospholipid:diacylglycerol acyltransferase → triglyceride (1-16:1, 2-18:1, 3-18:1) + 1-acylglycerophosphoethanolamine (16:0) in the endoplasmic reticulum membrane. PE (1-16:0, 2-18:1) diacylglycerol (1-16:1, 2-18:1) acyltransferase, ER membrane (EC 2.3.1.158), encoded by LRO1 [YNR008W]. PMID 22345606.
- triglyceride (1-16:1, 2-18:1, 3-18:1) + 1-acylglycerophosphoethanolamine (16:0) + 2.0552 Phospholipid:diacylglycerol acyltransferase → diglyceride (1-16:1, 2-18:1) + phosphatidylethanolamine (1-16:0, 2-18:1) in the endoplasmic reticulum membrane. PE (1-16:0, 2-18:1) diacylglycerol (1-16:1, 2-18:1) acyltransferase, ER membrane (rev) (EC 2.3.1.158), encoded by LRO1 [YNR008W]. PMID 22345606.
- diglyceride (1-16:1, 2-18:1) + phosphatidylethanolamine (1-16:1, 2-18:1) + 2.0552 Phospholipid:diacylglycerol acyltransferase → triglyceride (1-16:1, 2-18:1, 3-18:1) + 1-acylglycerophosphoethanolamine (16:1) in the endoplasmic reticulum membrane. PE (1-16:1, 2-18:1) diacylglycerol (1-16:1, 2-18:1) acyltransferase, ER membrane (EC 2.3.1.158), encoded by LRO1 [YNR008W]. PMID 22345606.
- triglyceride (1-16:1, 2-18:1, 3-18:1) + 1-acylglycerophosphoethanolamine (16:1) + 2.0552 Phospholipid:diacylglycerol acyltransferase → diglyceride (1-16:1, 2-18:1) + phosphatidylethanolamine (1-16:1, 2-18:1) in the endoplasmic reticulum membrane. PE (1-16:1, 2-18:1) diacylglycerol (1-16:1, 2-18:1) acyltransferase, ER membrane (rev) (EC 2.3.1.158), encoded by LRO1 [YNR008W]. PMID 22345606.
- diglyceride (1-16:1, 2-18:1) + phosphatidylethanolamine (1-18:0, 2-18:1) + 2.0552 Phospholipid:diacylglycerol acyltransferase → triglyceride (1-16:1, 2-18:1, 3-18:1) + 1-acylglycerophosphoethanolamine (18:0) in the endoplasmic reticulum membrane. PE (1-18:0, 2-18:1) diacylglycerol (1-16:1, 2-18:1) acyltransferase, ER membrane (EC 2.3.1.158), encoded by LRO1 [YNR008W]. PMID 22345606.
- triglyceride (1-16:1, 2-18:1, 3-18:1) + 1-acylglycerophosphoethanolamine (18:0) + 2.0552 Phospholipid:diacylglycerol acyltransferase → diglyceride (1-16:1, 2-18:1) + phosphatidylethanolamine (1-18:0, 2-18:1) in the endoplasmic reticulum membrane. PE (1-18:0, 2-18:1) diacylglycerol (1-16:1, 2-18:1) acyltransferase, ER membrane (rev) (EC 2.3.1.158), encoded by LRO1 [YNR008W]. PMID 22345606.
- diglyceride (1-16:1, 2-18:1) + phosphatidylethanolamine (1-18:1, 2-18:1) + 2.0552 Phospholipid:diacylglycerol acyltransferase → triglyceride (1-16:1, 2-18:1, 3-18:1) + 1-acylglycerophosphoethanolamine (18:1) in the endoplasmic reticulum membrane. PE (1-18:1, 2-18:1) diacylglycerol (1-16:1, 2-18:1) acyltransferase, ER membrane (EC 2.3.1.158), encoded by LRO1 [YNR008W]. PMID 22345606.
- triglyceride (1-16:1, 2-18:1, 3-18:1) + 1-acylglycerophosphoethanolamine (18:1) + 2.0552 Phospholipid:diacylglycerol acyltransferase → diglyceride (1-16:1, 2-18:1) + phosphatidylethanolamine (1-18:1, 2-18:1) in the endoplasmic reticulum membrane. PE (1-18:1, 2-18:1) diacylglycerol (1-16:1, 2-18:1) acyltransferase, ER membrane (rev) (EC 2.3.1.158), encoded by LRO1 [YNR008W]. PMID 22345606.
- diglyceride (1-16:1, 2-18:1) + phosphatidylcholine (1-16:0, 2-16:1) + 2.0552 Phospholipid:diacylglycerol acyltransferase → triglyceride (1-16:1, 2-18:1, 3-16:1) + 1-acylglycerophosphocholine (16:0) in the endoplasmic reticulum membrane. PC (1-16:0, 2-16:1) diacylglycerol (1-16:1, 2-18:1) acyltransferase, ER membrane (EC 2.3.1.158), encoded by LRO1 [YNR008W]. PMID 22345606.
- triglyceride (1-16:1, 2-18:1, 3-16:1) + 1-acylglycerophosphocholine (16:0) + 2.0552 Phospholipid:diacylglycerol acyltransferase → diglyceride (1-16:1, 2-18:1) + phosphatidylcholine (1-16:0, 2-16:1) in the endoplasmic reticulum membrane. PC (1-16:0, 2-16:1) diacylglycerol (1-16:1, 2-18:1) acyltransferase, ER membrane (rev) (EC 2.3.1.158), encoded by LRO1 [YNR008W]. PMID 22345606.
- diglyceride (1-16:1, 2-18:1) + phosphatidylcholine (1-16:1, 2-16:1) + 2.0552 Phospholipid:diacylglycerol acyltransferase → triglyceride (1-16:1, 2-18:1, 3-16:1) + 1-acylglycerophosphocholine (16:1) in the endoplasmic reticulum membrane. PC (1-16:1, 2-16:1) diacylglycerol (1-16:1, 2-18:1) acyltransferase, ER membrane (EC 2.3.1.158), encoded by LRO1 [YNR008W]. PMID 22345606.
- triglyceride (1-16:1, 2-18:1, 3-16:1) + 1-acylglycerophosphocholine (16:1) + 2.0552 Phospholipid:diacylglycerol acyltransferase → diglyceride (1-16:1, 2-18:1) + phosphatidylcholine (1-16:1, 2-16:1) in the endoplasmic reticulum membrane. PC (1-16:1, 2-16:1) diacylglycerol (1-16:1, 2-18:1) acyltransferase, ER membrane (rev) (EC 2.3.1.158), encoded by LRO1 [YNR008W]. PMID 22345606.
- diglyceride (1-16:1, 2-18:1) + phosphatidylcholine (1-18:0, 2-16:1) + 2.0552 Phospholipid:diacylglycerol acyltransferase → triglyceride (1-16:1, 2-18:1, 3-16:1) + 1-acylglycerophosphocholine (18:0) in the endoplasmic reticulum membrane. PC (1-18:0, 2-16:1) diacylglycerol (1-16:1, 2-18:1) acyltransferase, ER membrane (EC 2.3.1.158), encoded by LRO1 [YNR008W]. PMID 22345606.
- triglyceride (1-16:1, 2-18:1, 3-16:1) + 1-acylglycerophosphocholine (18:0) + 2.0552 Phospholipid:diacylglycerol acyltransferase → diglyceride (1-16:1, 2-18:1) + phosphatidylcholine (1-18:0, 2-16:1) in the endoplasmic reticulum membrane. PC (1-18:0, 2-16:1) diacylglycerol (1-16:1, 2-18:1) acyltransferase, ER membrane (rev) (EC 2.3.1.158), encoded by LRO1 [YNR008W]. PMID 22345606.
- diglyceride (1-16:1, 2-18:1) + phosphatidylcholine (1-18:1, 2-16:1) + 2.0552 Phospholipid:diacylglycerol acyltransferase → triglyceride (1-16:1, 2-18:1, 3-16:1) + 1-acylglycerophosphocholine (18:1) in the endoplasmic reticulum membrane. PC (1-18:1, 2-16:1) diacylglycerol (1-16:1, 2-18:1) acyltransferase, ER membrane (EC 2.3.1.158), encoded by LRO1 [YNR008W]. PMID 22345606.
- triglyceride (1-16:1, 2-18:1, 3-18:1) + 1-acylglycerophosphocholine (18:1) + 2.0552 Phospholipid:diacylglycerol acyltransferase → diglyceride (1-16:1, 2-18:1) + phosphatidylcholine (1-18:1, 2-18:1) in the endoplasmic reticulum membrane. PC (1-18:1, 2-18:1) diacylglycerol (1-16:1, 2-18:1) acyltransferase, ER membrane (rev) (EC 2.3.1.158), encoded by LRO1 [YNR008W]. PMID 22345606.
- diglyceride (1-16:1, 2-18:1) + phosphatidylcholine (1-16:0, 2-18:1) + 2.0552 Phospholipid:diacylglycerol acyltransferase → triglyceride (1-16:1, 2-18:1, 3-18:1) + 1-acylglycerophosphocholine (16:0) in the endoplasmic reticulum membrane. PC (1-16:0, 2-18:1) diacylglycerol (1-16:1, 2-18:1) acyltransferase, ER membrane (EC 2.3.1.158), encoded by LRO1 [YNR008W]. PMID 22345606.
- triglyceride (1-16:1, 2-18:1, 3-18:1) + 1-acylglycerophosphocholine (16:0) + 2.0552 Phospholipid:diacylglycerol acyltransferase → diglyceride (1-16:1, 2-18:1) + phosphatidylcholine (1-16:0, 2-18:1) in the endoplasmic reticulum membrane. PC (1-16:0, 2-18:1) diacylglycerol (1-16:1, 2-18:1) acyltransferase, ER membrane (rev) (EC 2.3.1.158), encoded by LRO1 [YNR008W]. PMID 22345606.
- diglyceride (1-16:1, 2-18:1) + phosphatidylcholine (1-16:1, 2-18:1) + 2.0552 Phospholipid:diacylglycerol acyltransferase → triglyceride (1-16:1, 2-18:1, 3-18:1) + 1-acylglycerophosphocholine (16:1) in the endoplasmic reticulum membrane. PC (1-16:1, 2-18:1) diacylglycerol (1-16:1, 2-18:1) acyltransferase, ER membrane (EC 2.3.1.158), encoded by LRO1 [YNR008W]. PMID 22345606.
- triglyceride (1-16:1, 2-18:1, 3-18:1) + 1-acylglycerophosphocholine (16:1) + 2.0552 Phospholipid:diacylglycerol acyltransferase → diglyceride (1-16:1, 2-18:1) + phosphatidylcholine (1-16:1, 2-18:1) in the endoplasmic reticulum membrane. PC (1-16:1, 2-18:1) diacylglycerol (1-16:1, 2-18:1) acyltransferase, ER membrane (rev) (EC 2.3.1.158), encoded by LRO1 [YNR008W]. PMID 22345606.